One subsystem of AGORA 1.03 Corynebacterium striatum ATCC 6940, a genome-scale metabolic model of Corynebacterium striatum ATCC 6940: 3 reactions and 2 genes.

1. Carboxylic Acid Dissociation
   CO2 + H2O ⇌ H+ + Bicarbonate  (cytosol)
   Genes: g.1991.peg.703

2. Inorganic Triphosphatase, EC 3.6.1.25
   H2O + triphosphate(5-) → H+ + phosphate + Diphosphate  (cytosol)

3. Peroxidase (Multiple Substrates), EC 1.11.1.21, 1.11.1.6, 1.11.1.7
   Hydrogen peroxide + methanol → formaldehyde + 2 H2O  (cytosol)
   Genes: g.1991.peg.757

Subsystem: Miscellaneous